ROS detoxification in Proteus mirabilis ATCC 29906
Subsystem of AGORA 1.03 Proteus mirabilis ATCC 29906, a genome-scale metabolic model of Proteus mirabilis ATCC 29906. It holds 3 reactions and 5 genes.

- 2 H+ + 2 superoxide => Hydrogen peroxide + O2 in the cytosol. Superoxide Dismutase (EC 1.15.1.1), encoded by ((g.2021.peg.2312)) or ((g.2021.peg.1512)) or ((g.2021.peg.1008)).
- Hydrogen peroxide + Reduced thioredoxin => 2 H2O + Oxidized thioredoxin in the cytosol. hydrogen peroxide reductase (thioredoxin) (EC 1.11.1.15, 1.11.1.16), encoded by g.2021.peg.2405.
- 2 Hydrogen peroxide => 2 H2O + O2 in the cytosol. Hydrogen-Peroxide:Hydrogen-Peroxide Oxidoreductase Ec:1.11.1.6, encoded by ((g.2021.peg.3260)) or ((g.2021.peg.3260)).